Cardiolipin Biosynthesis CL(a-13:0/i-16:0/i-16:0/a-17:0)[rac] (SMP0440050)

Organism: Homo sapiens
Category: Metabolite Pathway / Metabolic

Summary
Cardiolipin (CL) is an important component of the inner mitochondrial membrane where it constitutes about 20% of the total lipid composition. It is essential for the optimal function of numerous enzymes that are involved in mitochondrial energy metabolism (Wikipedia). Cardiolipin biosynthesis occurs mainly in the mitochondria, but there also exists an alternative synthesis route for CDP-diacylglycerol that takes place in the endoplasmic reticulum. This second route may supplement this pathway. All membrane-localized enzymes are coloured dark green in the image. First, dihydroxyacetone phosphate (or glycerone phosphate) from glycolysis is used by the cytosolic enzyme glycerol-3-phosphate dehydrogenase [NAD(+)] to synthesize sn-glycerol 3-phosphate. Second, the mitochondrial outer membrane enzyme glycerol-3-phosphate acyltransferase esterifies an acyl-group to the sn-1 position of sn-glycerol 3-phosphate to form 1-acyl-sn-glycerol 3-phosphate (lysophosphatidic acid or LPA). Third, the enzyme 1-acyl-sn-glycerol-3-phosphate acyltransferase converts LPA into phosphatidic acid (PA or 1,2-diacyl-sn-glycerol 3-phosphate) by esterifying an acyl-group to the sn-2 position of the glycerol backbone. PA is then transferred to the inner mitochondrial membrane to continue cardiolipin synthesis. Fourth, magnesium-dependent phosphatidate cytidylyltransferase catalyzes the conversion of PA into CDP-diacylglycerol. Fifth, CDP-diacylglycerol--glycerol-3-phosphate 3-phosphatidyltransferase synthesizes phosphatidylglycerophosphate (PGP). Sixth, phosphatidylglycerophosphatase and protein-tyrosine phosphatase dephosphorylates PGP to form phosphatidylglycerol (PG). Last, cardiolipin synthase catalyzes the synthesis of cardiolipin by transferring a phosphatidyl group from a second CDP-diacylglycerol to PG. It requires a divalent metal cation cofactor.

References
PMID 16678169, PMID 21173190, PMID 22409430, PMID 16460752, PMID 24549054, PMID 7772607, PMID 14702039, PMID 17974005